One subsystem of NCI_H226 (SysBioChalmers/EnzymeConstrained_humanModels), a genome-scale metabolic model of Homo sapiens: 59 reactions and 37 genes.

1. HMR 2472, EC 1.14.19.-
   H+ + linolenoyl-CoA + NADPH + O2 => (6Z,9Z,12Z,15Z)-octadecatetraenoyl-CoA + 2 H2O + NADP+  (cytosol)
   Genes: FADS2 or FADS1 or FADS3

2. HMR_2475, EC 2.3.1.199
   (6Z,9Z,12Z,15Z)-octadecatetraenoyl-CoA + H+ + malonyl-CoA => 3-keto-eicosa-8,11,14,17-all-cis-tetraenoyl-CoA + CO2 + CoA  (cytosol)
   Genes: ELOVL5 or ELOVL1 or ELOVL7 or ELOVL6 or ELOVL2
   Evidence: PMID 10970790

3. HMR_2478, EC 1.1.1.330
   3-keto-eicosa-8,11,14,17-all-cis-tetraenoyl-CoA + H+ + NADPH => 3(S)-hydroxy-all-cis-8,11,14,17-eicosatetraenoyl-CoA + NADP+  (cytosol)
   Genes: HSD17B12
   Evidence: PMID 10970790

4. HMR_2480, EC 4.2.1.134
   3(S)-hydroxy-all-cis-8,11,14,17-eicosatetraenoyl-CoA => eicosa-(2E,8Z,11Z,14Z,17Z)-pentaenoyl-CoA + H2O  (cytosol)
   Genes: HACD3 or HIGD2A or HACD1 or HACD2
   Evidence: PMID 10970790

5. HMR_2482, EC 1.3.1.93
   eicosa-(2E,8Z,11Z,14Z,17Z)-pentaenoyl-CoA + H+ + NADPH => (8Z,11Z,14Z,17Z)-eicosatetraenoyl-CoA + NADP+  (cytosol)
   Genes: TECR
   Evidence: PMID 10970790

6. HMR 2484, EC 1.14.19.-
   (8Z,11Z,14Z,17Z)-eicosatetraenoyl-CoA + H+ + NADPH + O2 => (5Z,8Z,11Z,14Z,17Z)-eicosapentaenoyl-CoA + 2 H2O + NADP+  (cytosol)
   Genes: FADS2 or FADS1 or FADS3

7. HMR_2486, EC 2.3.1.199
   (5Z,8Z,11Z,14Z,17Z)-eicosapentaenoyl-CoA + H+ + malonyl-CoA => 3-oxo-docosa-7,10,13,16,19-all-cis-pentaenoyl-CoA + CO2 + CoA  (cytosol)
   Genes: ELOVL5 or ELOVL1 or ELOVL7 or ELOVL6 or ELOVL2
   Evidence: PMID 10970790

8. HMR_2489, EC 1.1.1.330
   3-oxo-docosa-7,10,13,16,19-all-cis-pentaenoyl-CoA + H+ + NADPH => 3(S)-hydroxy-docosa-7,10,13,16,19-all-cis-pentaenoyl-CoA + NADP+  (cytosol)
   Genes: HSD17B12
   Evidence: PMID 10970790

9. HMR_2491, EC 4.2.1.134
   3(S)-hydroxy-docosa-7,10,13,16,19-all-cis-pentaenoyl-CoA => 2-trans-7,10,13,16,19-all-cis-docosahexaenoyl-CoA + H2O  (cytosol)
   Genes: HACD3 or HIGD2A or HACD1 or HACD2
   Evidence: PMID 10970790

10. HMR_2493, EC 1.3.1.93
   2-trans-7,10,13,16,19-all-cis-docosahexaenoyl-CoA + H+ + NADPH => (7Z,10Z,13Z,16Z,19Z)-docosapentaenoyl-CoA + NADP+  (cytosol)
   Genes: TECR
   Evidence: PMID 10970790

11. HMR_2497, EC 2.3.1.199
   (7Z,10Z,13Z,16Z,19Z)-docosapentaenoyl-CoA + H+ + malonyl-CoA => 3-oxo-tetracosa-9,12,15,18,21-all-cis-pentaenoyl-CoA + CO2 + CoA  (cytosol)
   Genes: ELOVL5 or ELOVL1 or ELOVL7 or ELOVL6 or ELOVL2
   Evidence: PMID 10970790

12. HMR_2499, EC 1.1.1.330
   3-oxo-tetracosa-9,12,15,18,21-all-cis-pentaenoyl-CoA + H+ + NADPH => 3(S)-hydroxy-tetracosa-9,12,15,18,21-all-cis-pentaenoyl-CoA + NADP+  (cytosol)
   Genes: HSD17B12
   Evidence: PMID 10970790

13. HMR_2501, EC 4.2.1.134
   3(S)-hydroxy-tetracosa-9,12,15,18,21-all-cis-pentaenoyl-CoA => 2-trans-9,12,15,18,21-all-cis-tetracosahexaenoyl-CoA + H2O  (cytosol)
   Genes: HACD3 or HIGD2A or HACD1 or HACD2
   Evidence: PMID 10970790

14. HMR_2503, EC 1.3.1.93
   2-trans-9,12,15,18,21-all-cis-tetracosahexaenoyl-CoA + H+ + NADPH => (9Z,12Z,15Z,18Z,21Z)-tetracosapentaenoyl-CoA + NADP+  (cytosol)
   Genes: TECR
   Evidence: PMID 10970790

15. HMR_2505, EC 1.14.19.3
   (9Z,12Z,15Z,18Z,21Z)-tetracosapentaenoyl-CoA + H+ + NADH + O2 => (6Z,9Z,12Z,15Z,18Z,21Z)-tetracosahexaenoyl-CoA + 2 H2O + NAD+  (cytosol)
   Genes: FADS2 or FADS1 or FADS3

16. HMR_2515, EC 2.3.1.199
   (8Z,11Z,14Z,17Z)-eicosatetraenoyl-CoA + H+ + malonyl-CoA => 3-oxo-docosa-10,13,16,19-all-cis-tetraenoyl-CoA + CO2 + CoA  (cytosol)
   Genes: ELOVL5 or ELOVL1 or ELOVL7 or ELOVL6 or ELOVL2
   Evidence: PMID 10970790

17. HMR_2516, EC 1.1.1.330
   3-oxo-docosa-10,13,16,19-all-cis-tetraenoyl-CoA + H+ + NADPH => 3(S)-hydroxy-docosa-10,13,16,19-all-cis-tetraenoyl-CoA + NADP+  (cytosol)
   Genes: HSD17B12
   Evidence: PMID 10970790

18. HMR_2518, EC 4.2.1.134
   3(S)-hydroxy-docosa-10,13,16,19-all-cis-tetraenoyl-CoA => H2O + trans,cis,cis,cis,cis-2,10,13,16,19-docosapentaenoyl-CoA  (cytosol)
   Genes: HACD3 or HIGD2A or HACD1 or HACD2
   Evidence: PMID 10970790

19. HMR_2520, EC 1.3.1.93
   H+ + NADPH + trans,cis,cis,cis,cis-2,10,13,16,19-docosapentaenoyl-CoA => 10,13,16,19-docosatetraenoyl-CoA + NADP+  (cytosol)
   Genes: TECR
   Evidence: PMID 10970790

20. HMR_2522, EC 2.3.1.199
   10,13,16,19-docosatetraenoyl-CoA + H+ + malonyl-CoA => 3-oxo-tetracosa-12,15,18,21-all-cis-tetraenoyl-CoA + CO2 + CoA  (cytosol)
   Genes: ELOVL5 or ELOVL1 or ELOVL7 or ELOVL6 or ELOVL2
   Evidence: PMID 10970790

21. HMR_2524, EC 1.1.1.330
   3-oxo-tetracosa-12,15,18,21-all-cis-tetraenoyl-CoA + H+ + NADPH => 3(S)-hydroxy-tetracosa-12,15,18,21-all-cis-tetraenoyl-CoA + NADP+  (cytosol)
   Genes: HSD17B12
   Evidence: PMID 10970790

22. HMR_2526, EC 4.2.1.134
   3(S)-hydroxy-tetracosa-12,15,18,21-all-cis-tetraenoyl-CoA => H2O + trans,cis,cis,cis,cis-2,12,15,18,21-tetracosapentaenoyl-CoA  (cytosol)
   Genes: HACD3 or HIGD2A or HACD1 or HACD2
   Evidence: PMID 10970790

23. HMR_2528, EC 1.3.1.93
   H+ + NADPH + trans,cis,cis,cis,cis-2,12,15,18,21-tetracosapentaenoyl-CoA => 12,15,18,21-tetracosatetraenoyl-CoA + NADP+  (cytosol)
   Genes: TECR
   Evidence: PMID 10970790

24. HMR_2510, EC 1.3.3.6
   (6Z,9Z,12Z,15Z,18Z,21Z)-tetracosahexaenoyl-CoA + O2 => delta2-THA-CoA + H2O2  (peroxisome)
   Genes: ACOX3 or ACOX1
   Evidence: PMID 11734209

25. HMR_2511, EC 4.2.1.17
   delta2-THA-CoA + H2O => 3-hydroxy-THA-CoA  (peroxisome)
   Genes: HADHA and EHHADH and ECI1 and ECI2
   Evidence: PMID 11734209

26. HMR_2512, EC 1.1.1.35, 1.1.1.211
   3-hydroxy-THA-CoA + NAD+ => 3-keto-THA-CoA + H+ + NADH  (peroxisome)
   Genes: ACAA1 and EHHADH and HSD17B4
   Evidence: PMID 11734209

27. HMR_2513, EC 2.3.1.16
   3-keto-THA-CoA + CoA => (4Z,7Z,10Z,13Z,16Z,19Z)-docosahexaenoyl-CoA + acetyl-CoA  (peroxisome)
   Genes: ACAA1 and MYO5B
   Evidence: PMID 11734209

28. Very-Long-Chain 3-Oxoacyl Coenzyme A Synthase, EC 2.3.1.199
   H+ + linolenoyl-CoA + malonyl-CoA => 3-oxoeicosa-cis,cis,cis-11,14,17-trienoyl-CoA + CO2 + CoA  (cytosol)
   Genes: ELOVL5 or ELOVL1 or ELOVL7 or ELOVL6 or ELOVL2
   Evidence: PMID 10970790

29. Very-Long-Chain 3-Oxoacyl Coenzyme A Reductase, EC 1.1.1.330
   3-oxoeicosa-cis,cis,cis-11,14,17-trienoyl-CoA + H+ + NADPH => (3S)-hydroxy-eicosa-cis,cis,cis-11,14,17-trienoyl-CoA + NADP+  (cytosol)
   Genes: HSD17B12
   Evidence: PMID 10970790

30. Very-Long-Chain (3R)-3-Hydroxyacyl Coenzyme A Dehydratase, EC 4.2.1.134
   (3S)-hydroxy-eicosa-cis,cis,cis-11,14,17-trienoyl-CoA => H2O + trans,cis,cis,cis-2,11,14,17-eicosatetraenoyl-CoA  (cytosol)
   Genes: HACD3 or HIGD2A or HACD1 or HACD2
   Evidence: PMID 10970790

31. Very-Long-Chain Enoyl Coenzyme A Reductase, EC 1.3.1.93
   H+ + NADPH + trans,cis,cis,cis-2,11,14,17-eicosatetraenoyl-CoA => (11Z,14Z,17Z)-eicosatrienoyl-CoA + NADP+  (cytosol)
   Genes: TECR
   Evidence: PMID 10970790

32. Very-Long-Chain 3-Oxoacyl Coenzyme A Synthase, EC 2.3.1.199
   (11Z,14Z,17Z)-eicosatrienoyl-CoA + H+ + malonyl-CoA => 3-oxo-docosa-13,16,19-all-cis-trienoyl-CoA + CO2 + CoA  (cytosol)
   Genes: ELOVL5 or ELOVL1 or ELOVL7 or ELOVL6 or ELOVL2
   Evidence: PMID 10970790

33. Very-Long-Chain 3-Oxoacyl Coenzyme A Reductase, EC 1.1.1.330
   3-oxo-docosa-13,16,19-all-cis-trienoyl-CoA + H+ + NADPH => 3(S)-hydroxy-docosa-13,16,19-all-cis-trienoyl-CoA + NADP+  (cytosol)
   Genes: HSD17B12
   Evidence: PMID 10970790

34. Very-Long-Chain (3R)-3-Hydroxyacyl Coenzyme A Dehydratase, EC 4.2.1.134
   3(S)-hydroxy-docosa-13,16,19-all-cis-trienoyl-CoA => H2O + trans,cis,cis,cis-2,13,16,19-docosatetraenoyl-CoA  (cytosol)
   Genes: HACD3 or HIGD2A or HACD1 or HACD2
   Evidence: PMID 10970790

35. Very-Long-Chain Enoyl Coenzyme A Reductase, EC 1.3.1.93
   H+ + NADPH + trans,cis,cis,cis-2,13,16,19-docosatetraenoyl-CoA => 13,16,19-docosatrienoyl-CoA + NADP+  (cytosol)
   Genes: TECR
   Evidence: PMID 10970790

36. HMR_2544, EC 1.13.11.34
   EPA + O2 => 5(S)-HpEPE  (cytosol)
   Genes: ALOX5
   Evidence: PMID 10617998

37. HMR_2545
   5(S)-HEPE + H2O <=> 5(S)-HpEPE + 2 H+  (cytosol)
   Evidence: PMID 6330066

38. HMR_2546, EC 1.1.1.184
   5(S)-HEPE + NADP+ <=> 5-oxo-EPE + H+ + NADPH  (cytosol)
   Genes: DHRS4 or CBR1 or CBR3
   Evidence: PMID 8847485

39. HMR_2548, EC 1.1.1.184
   5(S)-HEPE + NADP+ <=> 5-oxo-EPE + H+ + NADPH  (peroxisome)
   Genes: DHRS4 or CBR1 or CBR3
   Evidence: PMID 8847485

40. HMR_2551, EC 3.3.2.6
   H2O + leukotriene A5 <=> leukotriene B5  (cytosol)
   Genes: LTA4H
   Evidence: PMID 6330066, 6096400

41. HMR_2552, EC 4.4.1.20
   GSH + leukotriene A5 <=> leukotriene C5  (cytosol)
   Genes: LTC4S
   Evidence: PMID 6096400, 6330066

42. HMR_2556, EC 2.3.2.2
   H2O + leukotriene C5 <=> glutamate + leukotriene D5  (cytosol)
   Genes: GGT5
   Evidence: PMID 6096400, 6330066

43. HMR_2561, EC 1.13.11.34
   15(R)-HEPE + O2 => 5(S),6(S)-epoxy-15(R)-HEPE + H2O  (cytosol)
   Genes: ALOX5

44. HMR_2562, EC 3.3.2.9, 3.3.2.10
   5(S),6(S)-epoxy-15(R)-HEPE + H2O => 15-epi-lipoxin B5  (cytosol)
   Genes: EPHX2 or EPHX1
   Evidence: PMID 11034610

45. HMR_2563, EC 3.3.2.9, 3.3.2.10
   5(S),6(S)-epoxy-15(R)-HEPE + H2O => 15-epi-lipoxin A5  (cytosol)
   Genes: EPHX2 or EPHX1
   Evidence: PMID 11034610

46. HMR_2570, EC 1.14.99.1
   EPA + O2 => 15(R)-HpEPE  (endoplasmic reticulum)
   Genes: PTGS1
   Evidence: PMID 11034610

47. HMR 2571
   15(R)-HEPE + H2O <=> 15(R)-HpEPE + 2 H+  (endoplasmic reticulum)

48. HMR_2572, EC 1.13.11.34
   15(R)-HEPE + O2 => 5(S),6(S)-epoxy-15(R)-HEPE + H2O  (endoplasmic reticulum)
   Genes: ALOX5
   Evidence: PMID 11034610

49. HMR_2573, EC 3.3.2.9, 3.3.2.10
   5(S),6(S)-epoxy-15(R)-HEPE + H2O => 15-epi-lipoxin A5  (endoplasmic reticulum)
   Genes: EPHX2 or EPHX1
   Evidence: PMID 11034610

50. HMR_2574, EC 3.3.2.9, 3.3.2.10
   5(S),6(S)-epoxy-15(R)-HEPE + H2O => 15-epi-lipoxin B5  (endoplasmic reticulum)
   Genes: EPHX2 or EPHX1
   Evidence: PMID 11034610

51. HMR_2576, EC 1.14.99.1
   EPA + O2 => 15(R)-HpEPE  (peroxisome)
   Genes: PTGS1
   Evidence: PMID 11034610

52. HMR_2577
   15(R)-HEPE + H2O <=> 15(R)-HpEPE + 2 H+  (peroxisome)

53. HMR_2578, EC 1.13.11.34
   15(R)-HEPE + O2 => 5(S),6(S)-epoxy-15(R)-HEPE + H2O  (peroxisome)
   Genes: ALOX5

54. HMR_2579, EC 3.3.2.9, 3.3.2.10
   5(S),6(S)-epoxy-15(R)-HEPE + H2O => 15-epi-lipoxin A5  (peroxisome)
   Genes: EPHX2 or EPHX1
   Evidence: PMID 11034610

55. HMR_2580, EC 3.3.2.9, 3.3.2.10
   5(S),6(S)-epoxy-15(R)-HEPE + H2O => 15-epi-lipoxin B5  (peroxisome)
   Genes: EPHX2 or EPHX1
   Evidence: PMID 11034610

56. Prostaglandin-Endoperoxide Synthase, EC 1.14.99.1
   EPA + H+ + NADPH + 2 O2 => H2O + NADP+ + PGH3  (cytosol)
   Genes: TBCB

57. HMR_2583, EC 5.3.99.3
   PGH3 <=> prostaglandin E3  (cytosol)
   Genes: PTGES3 or PTGES2 or PTGES
   Evidence: PMID 12234478

58. HMR_2582, EC 1.14.99.1
   EPA + H+ + NADPH + 2 O2 => H2O + NADP+ + PGH3  (nucleus)
   Genes: TBCB

59. HMR_2584, EC 5.3.99.3
   PGH3 <=> prostaglandin E3  (nucleus)
   Genes: PTGES3 or PTGES2 or PTGES
   Evidence: PMID 12234478

Genes: FADS2, FADS1, FADS3, ELOVL5, ELOVL1, ELOVL7, ELOVL6, ELOVL2, HSD17B12, HACD3, HIGD2A, HACD1, HACD2, TECR, ACOX3, ACOX1, HADHA, EHHADH, ECI1, ECI2, ACAA1, HSD17B4, MYO5B, ALOX5, DHRS4, CBR1, CBR3, LTA4H, LTC4S, GGT5, EPHX2, EPHX1, PTGS1, TBCB, PTGES3, PTGES2, PTGES

Subsystem: Omega-3 fatty acid metabolism